GCA_000026225.1 (dienerlab/2026_strain_course): L-valine degradation II
Organism: an organism or community that the file does not name
24 reactions and 16 genes.

1. Ethanol:NAD+ oxidoreductase, EC 1.1.1.1
   NAD + Ethanol <-> H+ + NADH + Acetaldehyde  (cytosol)
   Genes: CU928158_2_1405 or CU928158_2_1488 or CU928158_2_1617 or CU928158_2_1886 or CU928158_2_3405 or CU928158_2_3656 or CU928158_2_667

2. Glycerol:NAD+ oxidoreductase, EC 1.1.1.1
   NAD + Glycerol <-> H+ + NADH + D-Glyceraldehyde  (cytosol)
   Genes: CU928158_2_1405 or CU928158_2_1488 or CU928158_2_1617 or CU928158_2_1704 or CU928158_2_1886 or CU928158_2_218 or CU928158_2_2475 or CU928158_2_2540 or CU928158_2_2797 or CU928158_2_2806 or CU928158_2_3405 or CU928158_2_3656 or CU928158_2_667

3. L-Leucine:2-oxoglutarate aminotransferase, EC 2.6.1.6, 2.6.1.42
   2-Oxoglutarate + L-Leucine <-> L-Glutamate + 4MOP  (cytosol)
   Genes: CU928158_2_3543 or CU928158_2_3919 or CU928158_2_997

4. L-Valine:2-oxoglutarate aminotransferase, EC 2.6.1.6, 2.6.1.42
   2-Oxoglutarate + L-Valine <-> L-Glutamate + 3-Methyl-2-oxobutanoate  (cytosol)
   Genes: CU928158_2_3543 or CU928158_2_3919 or CU928158_2_997

5. L-Isoleucine:2-oxoglutarate aminotransferase, EC 2.6.1.6, 2.6.1.42
   2-Oxoglutarate + L-Isoleucine <-> L-Glutamate + 3MOP  (cytosol)
   Genes: CU928158_2_3543 or CU928158_2_3919 or CU928158_2_997

6. (3S)-3-Methyl-2-oxopentanoate carboxy-lyase, EC 4.1.1.72
   H+ + 3MOP -> CO2 + 2-Methylbutanal  (cytosol)

7. Retinol:NAD+ oxidoreductase, EC 1.1.1.1
   NAD + Retinol <-> H+ + NADH + Retinal  (cytosol)
   Genes: CU928158_2_1405 or CU928158_2_1488 or CU928158_2_1617 or CU928158_2_1886 or CU928158_2_3405 or CU928158_2_3656 or CU928158_2_667

8. (R)-Mevalonate:NAD+ oxidoreductase, EC 1.1.1.1
   NADH + Mevaldate -> NAD + Mevalonic acid  (cytosol)
   Genes: CU928158_2_1405 or CU928158_2_1488 or CU928158_2_1617 or CU928158_2_1886 or CU928158_2_3405 or CU928158_2_3656 or CU928158_2_667

9. Propane-1,3-diol:NAD+ 1-oxidoreductase, EC 1.1.1.1
   H+ + NADH + Propanal <-> NAD + Optal  (cytosol)
   Genes: CU928158_2_1405 or CU928158_2_1488 or CU928158_2_1617 or CU928158_2_1886 or CU928158_2_3405 or CU928158_2_3656 or CU928158_2_667

10. Phenylethylalcohol:NAD+ oxidoreductase, EC 1.1.1.1
   NAD + 2-phenylethanol <-> H+ + NADH + alpha-Tolualdehyde  (cytosol)
   Genes: CU928158_2_1405 or CU928158_2_1488 or CU928158_2_1617 or CU928158_2_1886 or CU928158_2_3405 or CU928158_2_3656 or CU928158_2_667

11. 4-Hydroxyphenylethanol:NAD+ oxidoreductase, EC 1.1.1.1
   NAD + Tyrosol <-> H+ + NADH + 4-Hydroxyphenylacetaldehyde  (cytosol)
   Genes: CU928158_2_1405 or CU928158_2_1488 or CU928158_2_1617 or CU928158_2_1886 or CU928158_2_3405 or CU928158_2_3656 or CU928158_2_667

12. rxn03282, EC 1.1.1.1
   NAD + 5beta-Cholestane-3alpha,7alpha,26-triol <-> H+ + NADH + 3alpha,7alpha-Dihydroxy-5beta-cholestan-26-al  (cytosol)
   Genes: CU928158_2_1405 or CU928158_2_1488 or CU928158_2_1617 or CU928158_2_1886 or CU928158_2_3405 or CU928158_2_3656 or CU928158_2_667

13. 3,4-Dihydroxyphenylethyleneglycol:NAD+ oxidoreductase, EC 1.1.1.1
   NAD + 3,4-Dihydroxyphenylethyleneglycol <-> H+ + NADH + 3,4-Dihydroxymandelaldehyde  (cytosol)
   Genes: CU928158_2_1405 or CU928158_2_1488 or CU928158_2_1617 or CU928158_2_1886 or CU928158_2_3405 or CU928158_2_3656 or CU928158_2_667

14. 3-Methylbutanol:NAD(P) oxidoreductase, EC 1.1.1.1
   NAD + Isoamyl alcohol <-> H+ + NADH + 3-Methylbutanal  (cytosol)
   Genes: CU928158_2_1405 or CU928158_2_1488 or CU928158_2_1617 or CU928158_2_1886 or CU928158_2_3405 or CU928158_2_3656 or CU928158_2_667

15. 1-hydroxymethylnaphthalene:NAD+ oxidoreductase, EC 1.1.1.1
   NAD + 1-Naphthalenemethanol <-> H+ + NADH + 1-Naphthaldehyde  (cytosol)
   Genes: CU928158_2_1405 or CU928158_2_1488 or CU928158_2_1617 or CU928158_2_1886 or CU928158_2_3405 or CU928158_2_3656 or CU928158_2_667

16. (2-naphthyl)methanol:NAD+ oxidoreductase, EC 1.1.1.1
   NAD + (2-Naphthyl)methanol <-> H+ + NADH + 2-Naphthaldehyde  (cytosol)
   Genes: CU928158_2_1405 or CU928158_2_1488 or CU928158_2_1617 or CU928158_2_1886 or CU928158_2_3405 or CU928158_2_3656 or CU928158_2_667

17. Trichloroethanol:NAD+ oxidoreductase, EC 1.1.1.1
   H+ + NADH + Chloral hydrate -> H2O + NAD + Trichloroethanol  (cytosol)
   Genes: CU928158_2_1405 or CU928158_2_1488 or CU928158_2_1617 or CU928158_2_1886 or CU928158_2_3405 or CU928158_2_3656 or CU928158_2_667

18. alcophosphamide:NAD+ oxidoreductase, EC 1.1.1.1
   H+ + NADH + Aldophosphamide <-> NAD + Alcophosphamide  (cytosol)
   Genes: CU928158_2_1405 or CU928158_2_1488 or CU928158_2_1617 or CU928158_2_1886 or CU928158_2_3405 or CU928158_2_3656 or CU928158_2_667

19. 2-phenyl-1,3-propanediol monocarbamate:NAD+ oxidoreductase, EC 1.1.1.1
   NAD + 2-Phenyl-1,3-propanediol monocarbamate <-> H+ + NADH + 3-Carbamoyl-2-phenylpropionaldehyde  (cytosol)
   Genes: CU928158_2_1405 or CU928158_2_1488 or CU928158_2_1617 or CU928158_2_1886 or CU928158_2_3405 or CU928158_2_3656 or CU928158_2_667

20. 4-hydroxy-5-phenyltetrahydro-1,3-oxazin-2-one:NAD+ oxidoreductase, EC 1.1.1.1
   NAD + 4-Hydroxy-5-phenyltetrahydro-1,3-oxazin-2-one <-> H+ + NADH + 5-Phenyl-1,3-oxazinane-2,4-dione  (cytosol)
   Genes: CU928158_2_1405 or CU928158_2_1488 or CU928158_2_1617 or CU928158_2_1886 or CU928158_2_3405 or CU928158_2_3656 or CU928158_2_667

21. 3-Methyl-2-oxobutanoate decarboxylase, EC 4.1.1.72
   CO2 + 2-methylpropanal -> H+ + 3-Methyl-2-oxobutanoate  (cytosol)

22. aldehyde dehydrogenase (isobutyl alcohol, NAD), EC 1.1.1.1
   H+ + NADH + 2-methylpropanal -> NAD + Isobutyl alcohol  (cytosol)
   Genes: CU928158_2_1405 or CU928158_2_1488 or CU928158_2_1617 or CU928158_2_1886 or CU928158_2_3405 or CU928158_2_3656 or CU928158_2_667

23. trans-3-Chloro-2-propene-1-ol:NAD+ oxidoreductase, EC 1.1.1.1
   NAD + trans-3-Chloro-2-propene-1-ol <-> H+ + NADH + 3-Chloroallyl aldehyde  (cytosol)
   Genes: CU928158_2_1405 or CU928158_2_1488 or CU928158_2_1617 or CU928158_2_1886 or CU928158_2_3405 or CU928158_2_3656 or CU928158_2_667

24. cis-3-Chloro-2-propene-1-ol:NAD+ oxidoreductase, EC 1.1.1.1
   NAD + cis-3-Chloro-2-propene-1-ol <-> H+ + NADH + cis-3-Chloroallyl aldehyde  (cytosol)
   Genes: CU928158_2_1405 or CU928158_2_1488 or CU928158_2_1617 or CU928158_2_1886 or CU928158_2_3405 or CU928158_2_3656 or CU928158_2_667

Genes: CU928158_2_1405, CU928158_2_1488, CU928158_2_1617, CU928158_2_1886, CU928158_2_3405, CU928158_2_3656, CU928158_2_667, CU928158_2_1704, CU928158_2_218, CU928158_2_2475, CU928158_2_2540, CU928158_2_2797, CU928158_2_2806, CU928158_2_3543, CU928158_2_3919, CU928158_2_997